De Novo Triacylglycerol Biosynthesis TG(22:2(13Z,16Z)/18:4(6Z,9Z,12Z,15Z)/22:5(4Z,7Z,10Z,13Z,16Z)) (SMP0025176, PW026051)

Organism: Homo sapiens
Category: Metabolic

Description
A triglyceride (TG, triacylglycerol, TAG, or triacylglyceride) is an ester derived from glycerol and three fatty acids. Triglycerides are the main constituents of body fat in humans and other animals, as well as vegetable fat. They are also present in the blood to enable the bidirectional transference of adipose fat and blood glucose from the liver, and are a major component of human skin oils. (Wikipedia) De novo biosynthesis of triglycerides is also known as the phosphatidic acid pathway, and it is mainly associated with the liver and adipose tissue. All membrane-localized enzymes are coloured dark green in the image. First, dihydroxyacetone phosphate (or glycerone phosphate) from glycolysis is used by the cytosolic enzyme glycerol-3-phosphate dehydrogenase [NAD(+)] to synthesize sn-glycerol 3-phosphate. Second, the mitochondrial outer membrane enzyme glycerol-3-phosphate acyltransferase esterifies an acyl-group to the sn-1 position of sn-glycerol 3-phosphate to form 1-acyl-sn-glycerol 3-phosphate (lysophosphatidic acid or LPA). The next three steps are localized to the endoplasmic reticulum membrane. The enzyme 1-acyl-sn-glycerol-3-phosphate acyltransferase converts LPA into phosphatidic acid (1,2-diacyl-sn-glycerol 3-phosphate) by esterifying an acyl-group to the sn-2 position of the glycerol backbone. Next, magnesium-dependent phosphatidate phosphatase catalyzes the conversion of phosphatidic acid into diacylglycerol. Last, the enzyme diacylglycerol O-acyltransferase synthesizes triacylglycerol from diacylglycerol and a fatty acyl-CoA.

Steps
1. NADH + Dihydroxyacetone phosphate + Hydrogen Ion => NAD + Glycerol 3-phosphate; catalyst: Glycerol-3-phosphate dehydrogenase [NAD(+)], cytoplasmic (GPD1)
2. Docosadienoyl-CoA + Glycerol 3-phosphate => Coenzyme A + LPA(22:2(13Z,16Z)/0:0); catalyst: Glycerol-3-phosphate acyltransferase 1, mitochondrial (GPAM)
3. LPA(22:2(13Z,16Z)/0:0) + Stearidonoyl-CoA => Coenzyme A + PA(22:2(13Z,16Z)/18:4(6Z,9Z,12Z,15Z)); catalyst: 1-acyl-sn-glycerol-3-phosphate acyltransferase alpha (AGPAT1)
4. Water + PA(22:2(13Z,16Z)/18:4(6Z,9Z,12Z,15Z)) => DG(22:2(13Z,16Z)/18:4(6Z,9Z,12Z,15Z)/0:0) + Phosphate; catalyst: Phosphatidate phosphatase LPIN1 (LPIN1)
5. Osbondoyl-CoA + DG(22:2(13Z,16Z)/18:4(6Z,9Z,12Z,15Z)/0:0) => Coenzyme A + TG(22:2(13Z,16Z)/18:4(6Z,9Z,12Z,15Z)/22:5(4Z,7Z,10Z,13Z,16Z)); catalyst: Diacylglycerol O-acyltransferase 1 (DGAT1)

Linked pathways
Glycolysis via Dihydroxyacetone phosphate

Proteins
Glycerol-3-phosphate acyltransferase 1, mitochondrial (GPAM, Q9HCL2); Glycerol-3-phosphate dehydrogenase [NAD(+)], cytoplasmic (GPD1, P21695); 1-acyl-sn-glycerol-3-phosphate acyltransferase alpha (AGPAT1, Q99943); Diacylglycerol O-acyltransferase 1 (DGAT1, O75907); Phosphatidate phosphatase LPIN1 (LPIN1, Q14693)

Metabolites
Coenzyme A; DG(22:2(13Z,16Z)/18:4(6Z,9Z,12Z,15Z)/0:0); Dihydroxyacetone phosphate; Docosadienoyl-CoA; Glycerol 3-phosphate; Hydrogen Ion; LPA(22:2(13Z,16Z)/0:0); NAD; NADH; Osbondoyl-CoA; PA(22:2(13Z,16Z)/18:4(6Z,9Z,12Z,15Z)); Phosphate; Stearidonoyl-CoA; TG(22:2(13Z,16Z)/18:4(6Z,9Z,12Z,15Z)/22:5(4Z,7Z,10Z,13Z,16Z)); Water

References
PMID 18238778, PMID 21873652, PMID 16214399, PMID 8944226, PMID 24549054, PMID 7772607, PMID 14702039, PMID 17974005